# Sulfur cycle - Moraxella catarrhalis 25240
KEGG pathway mcs01320
Organism: Moraxella catarrhalis 25240 (Prokaryotes > Bacteria > other Gammaproteobacteria > Moraxella)
Genes are placed on KEGG's reference pathway by orthology. The organism may not use every step.
Class: Pathway map

Reactions
* Sulfate => Adenylyl sulfate. ATP + Sulfate <=> Diphosphate + Adenylyl sulfate (R00529, EC 2.7.7.4). Catalysed by sulfate adenylyltransferase subunit 1: cysN (DR90_1798); sulfate adenylyltransferase subunit 2: DR90_1799.
* 3'-Phosphoadenylyl sulfate => Sulfite. Thioredoxin + 3'-Phosphoadenylyl sulfate <=> Thioredoxin disulfide + Sulfite + Adenosine 3',5'-bisphosphate (R02021, EC 1.8.4.8). Catalysed by phosphoadenosine phosphosulfate reductase: DR90_1800.
* Sulfite => Hydrogen sulfide. Hydrogen sulfide + 3 NADP+ + 3 H2O <=> Sulfite + 3 NADPH + 3 H+ (R00858, EC 1.8.1.2). Catalysed by sulfite reductase (NADPH) hemoprotein beta-component: DR90_778.
* Hydrogen sulfide => L-Cysteine. O-Acetyl-L-serine + Hydrogen sulfide <=> L-Cysteine + Acetate (R00897, EC 2.5.1.47). Catalysed by cysteine synthase: cysK (DR90_135).

Modules complete in this genome
* Cysteine biosynthesis, serine => cysteine (M00021)
